Listeria monocytogenes EGD-e SEED model (ModelSEED/ProjectNotebooks): Pyruvate Alanine Serine Interconversions
Organism: Listeria monocytogenes EGD
3 reactions and 4 genes.

1. L-serine ammonia-lyase (rxn00165), EC 4.3.1.17
   L-Serine => NH3 + Pyruvate  (cytosol)
   Genes: peg.1804 and peg.1805

2. D-Alanine:2-oxoglutarate aminotransferase (rxn00849), EC 2.6.1.21
   2-Oxoglutarate + D-Alanine <=> Pyruvate + D-Glutamate  (cytosol)
   Genes: peg.1611

3. L-Alanine:NAD+ oxidoreductase (deaminating) (rxn00278), EC 1.4.1.1
   H2O + NAD + L-Alanine <=> NADH + NH3 + Pyruvate + H+  (cytosol)
   Genes: peg.1571